Pathway: Microbial metabolism in diverse environments - Staphylococcus aureus subsp. aureus Newman
KEGG pathway sae01120
Organism: Staphylococcus aureus subsp. aureus Newman (Prokaryotes > Bacteria > Bacilli > Staphylococcus)
Genes are placed on KEGG's reference pathway by orthology. The organism may not use every step.
Class: Pathway map

Pentose phosphate pathway (Pentose phosphate cycle) (module M00004, complete in this genome)
(1) beta-D-Glucose 6-phosphate <=> D-Glucono-1,5-lactone 6-phosphate. beta-D-Glucose 6-phosphate + NADP+ <=> D-Glucono-1,5-lactone 6-phosphate + NADPH + H+ (R02736, EC 1.1.1.363, 1.1.1.49). Catalysed by glucose-6-phosphate 1-dehydrogenase: zwf (NWMN_1412). Alternatively: beta-D-Glucose 6-phosphate + NAD+ <=> D-Glucono-1,5-lactone 6-phosphate + NADH + H+ (R10907, EC 1.1.1.363). Catalysed by glucose-6-phosphate 1-dehydrogenase: zwf.
(2) D-Glucono-1,5-lactone 6-phosphate <=> 6-Phospho-D-gluconate. D-Glucono-1,5-lactone 6-phosphate + H2O <=> 6-Phospho-D-gluconate (R02035, EC 3.1.1.31). Catalysed by 6-phosphogluconolactonase: NWMN_1859.
(3) 6-Phospho-D-gluconate <=> D-Ribulose 5-phosphate. 6-Phospho-D-gluconate + NADP+ <=> D-Ribulose 5-phosphate + CO2 + NADPH + H+ (R01528, EC 1.1.1.44). Catalysed by 6-phosphogluconate dehydrogenase: gnd (NWMN_1417). Alternatively: 6-Phospho-D-gluconate + NAD+ <=> D-Ribulose 5-phosphate + CO2 + NADH + H+ (R10221, EC 1.1.1.343). Catalysed by 6-phosphogluconate dehydrogenase: gnd.
(4) D-Ribulose 5-phosphate <=> D-Xylulose 5-phosphate (R01529, EC 5.1.3.1). Catalysed by ribulose-phosphate 3-epimerase: rpe (NWMN_1132).
(5) From the product of step 3: D-Ribulose 5-phosphate <=> D-Ribose 5-phosphate. D-Ribose 5-phosphate <=> D-Ribulose 5-phosphate (R01056, EC 5.3.1.6). Catalysed by ribose 5-phosphate isomerase A: rpi (NWMN_2237).
(6) D-Ribose 5-phosphate + D-Xylulose 5-phosphate <=> Sedoheptulose 7-phosphate + D-Glyceraldehyde 3-phosphate. Sedoheptulose 7-phosphate + D-Glyceraldehyde 3-phosphate <=> D-Ribose 5-phosphate + D-Xylulose 5-phosphate (R01641, EC 2.2.1.1). Catalysed by transketolase: tkt (NWMN_1254).
(7) Sedoheptulose 7-phosphate + D-Glyceraldehyde 3-phosphate <=> D-Erythrose 4-phosphate + D-Fructose 6-phosphate (R08575, EC 2.2.1.2). Catalysed by transaldolase: NWMN_1672.
(8) D-Erythrose 4-phosphate + D-Xylulose 5-phosphate <=> D-Fructose 6-phosphate + D-Glyceraldehyde 3-phosphate. D-Fructose 6-phosphate + D-Glyceraldehyde 3-phosphate <=> D-Erythrose 4-phosphate + D-Xylulose 5-phosphate (R01067, EC 2.2.1.1). Catalysed by transketolase: tkt.
(9) D-Fructose 6-phosphate <=> alpha-D-Glucose 6-phosphate. alpha-D-Glucose 6-phosphate <=> D-Fructose 6-phosphate (R13199, EC 5.3.1.9). Catalysed by glucose-6-phosphate isomerase: pgi (NWMN_0833).
(10) alpha-D-Glucose 6-phosphate <=> beta-D-Glucose 6-phosphate (R02739, EC 5.3.1.9). Catalysed by glucose-6-phosphate isomerase: pgi.

Formaldehyde assimilation, ribulose monophosphate pathway (module M00345, complete in this genome)
(1) D-Ribulose 5-phosphate + Formaldehyde <=> D-arabino-Hex-3-ulose 6-phosphate (R05338, EC 4.1.2.43). Catalysed by 3-hexulose-6-phosphate synthase: NWMN_0533.
(2) D-arabino-Hex-3-ulose 6-phosphate <=> D-Fructose 6-phosphate (R05339, EC 5.3.1.27). Catalysed by 6-phospho-3-hexuloisomerase: NWMN_0534.
(3) D-Fructose 6-phosphate <=> D-Fructose 1,6-bisphosphate. ATP + D-Fructose 6-phosphate <=> ADP + D-Fructose 1,6-bisphosphate (R00756, EC 2.7.1.11). Catalysed by 6-phosphofructokinase 1: pfk (NWMN_1593).
(4) D-Fructose 1,6-bisphosphate <=> D-Glyceraldehyde 3-phosphate. D-Fructose 1,6-bisphosphate <=> Glycerone phosphate + D-Glyceraldehyde 3-phosphate (R01068, EC 4.1.2.13). Catalysed by fructose-bisphosphate aldolase, class I: NWMN_2503; fructose-bisphosphate aldolase, class II: fbaA (NWMN_2029).

Phosphate acetyltransferase-acetate kinase pathway, acetyl-CoA => acetate (module M00579, complete in this genome)
(1) Acetyl-CoA <=> Acetyl phosphate. Acetyl-CoA + Orthophosphate <=> CoA + Acetyl phosphate (R00230, EC 2.3.1.8). Catalysed by phosphate acetyltransferase: pta (NWMN_0551).
(2) Acetyl phosphate <=> Acetate. ATP + Acetate <=> ADP + Acetyl phosphate (R00315, EC 2.7.2.1). Catalysed by acetate kinase: ackA (NWMN_1605).

Reductive pentose phosphate cycle (Calvin cycle) (module M00165, partly present)
(1) CO2 + D-Ribulose 1,5-bisphosphate <=> 3-Phospho-D-glycerate. Reaction R00024. No gene is listed for this step.
(2) 3-Phospho-D-glycerate <=> 3-Phospho-D-glyceroyl phosphate. ATP + 3-Phospho-D-glycerate <=> ADP + 3-Phospho-D-glyceroyl phosphate (R01512, EC 2.7.2.3). Catalysed by phosphoglycerate kinase: pgk (NWMN_0742).
(3) 3-Phospho-D-glyceroyl phosphate <=> D-Glyceraldehyde 3-phosphate. D-Glyceraldehyde 3-phosphate + Orthophosphate + NAD+ <=> 3-Phospho-D-glyceroyl phosphate + NADH + H+ (R01061, EC 1.2.1.12, 1.2.1.59). Catalysed by glyceraldehyde 3-phosphate dehydrogenase (phosphorylating): gapA (NWMN_0741); glyceraldehyde-3-phosphate dehydrogenase (NAD(P)+) (phosphorylating): gapB (NWMN_1580). Alternatively: D-Glyceraldehyde 3-phosphate + Orthophosphate + NADP+ <=> 3-Phospho-D-glyceroyl phosphate + NADPH + H+ (R01063, EC 1.2.1.59). Catalysed by glyceraldehyde-3-phosphate dehydrogenase (NAD(P)+) (phosphorylating): gapB.
(4) D-Glyceraldehyde 3-phosphate <=> Glycerone phosphate (R01015, EC 5.3.1.1). Catalysed by triosephosphate isomerase (TIM): tpi (NWMN_0743).
(5) D-Glyceraldehyde 3-phosphate + Glycerone phosphate <=> D-Fructose 1,6-bisphosphate. Reaction R01068 (NWMN_2503, fbaA), as in step 4 of module M00345.
(6) D-Fructose 1,6-bisphosphate <=> D-Fructose 6-phosphate. D-Fructose 1,6-bisphosphate + H2O <=> D-Fructose 6-phosphate + Orthophosphate (R00762, EC 3.1.3.11). Catalysed by fructose-1,6-bisphosphatase III: fbp (NWMN_2414).
(7) D-Fructose 6-phosphate + D-Glyceraldehyde 3-phosphate <=> D-Erythrose 4-phosphate + D-Xylulose 5-phosphate. Reaction R01067 (tkt), as in step 8 of module M00004.
(8) D-Erythrose 4-phosphate + Glycerone phosphate <=> Sedoheptulose 1,7-bisphosphate. Sedoheptulose 1,7-bisphosphate <=> Glycerone phosphate + D-Erythrose 4-phosphate (R01829, EC 4.1.2.13). Catalysed by fructose-bisphosphate aldolase, class I: NWMN_2503; fructose-bisphosphate aldolase, class II: fbaA.
(9) From the product of step 7: D-Erythrose 4-phosphate + D-Fructose 6-phosphate <=> Sedoheptulose 7-phosphate + D-Glyceraldehyde 3-phosphate. Reaction R08575 (NWMN_1672), as in step 7 of module M00004.
(10) From the product of step 8: Sedoheptulose 1,7-bisphosphate <=> Sedoheptulose 7-phosphate. Reaction R01845. No gene is listed for this step.
(11) Sedoheptulose 7-phosphate + D-Glyceraldehyde 3-phosphate <=> D-Ribose 5-phosphate + D-Xylulose 5-phosphate. Reaction R01641 (tkt), as in step 6 of module M00004.
(12) D-Ribose 5-phosphate <=> D-Ribulose 5-phosphate. Reaction R01056 (rpi), as in step 5 of module M00004.
(13) From the product of step 11: D-Xylulose 5-phosphate <=> D-Ribulose 5-phosphate. Reaction R01529 (rpe), as in step 4 of module M00004.
(14) D-Ribulose 5-phosphate <=> D-Ribulose 1,5-bisphosphate. Reaction R01523. No gene is listed for this step.

Reductive citrate cycle (Arnon-Buchanan cycle) (module M00173, partly present)
(1) Acetyl-CoA <=> Pyruvate. 2 Reduced ferredoxin + Acetyl-CoA + CO2 + 2 H+ <=> 2 Oxidized ferredoxin + Pyruvate + CoA (R01196, EC 1.2.7.11). Catalysed by 2-oxoglutarate/2-oxoacid ferredoxin oxidoreductase subunit alpha: porA (NWMN_1198); 2-oxoglutarate/2-oxoacid ferredoxin oxidoreductase subunit beta: porB (NWMN_1199).
(2) Pyruvate <=> Phosphoenolpyruvate. Reaction R00199 or R00206. No gene is listed for this step.
(3) Phosphoenolpyruvate <=> Oxaloacetate. Reaction R00345. No gene is listed for this step.
Alternative to steps 2-3: Pyruvate <=> Oxaloacetate. ATP + Pyruvate + HCO3- <=> ADP + Orthophosphate + Oxaloacetate (R00344, EC 6.4.1.1). Catalysed by pyruvate carboxylase: pycA (NWMN_0979).
(4) Oxaloacetate <=> (S)-Malate. Reaction R00342. No gene is listed for this step.
(5) (S)-Malate <=> Fumarate. (S)-Malate <=> Fumarate + H2O (R01082, EC 4.2.1.2). Catalysed by fumarate hydratase, class II: fumC (NWMN_1743).
(6) Fumarate <=> Succinate. Quinone + Succinate <=> Hydroquinone + Fumarate (R02164, EC 1.3.5.1). Catalysed by succinate dehydrogenase flavoprotein subunit: sdhA (NWMN_1061); succinate dehydrogenase iron-sulfur subunit: sdhB (NWMN_1062); succinate dehydrogenase cytochrome b subunit: sdhC (NWMN_1060).
(7) Succinate <=> Succinyl-CoA. ATP + Succinate + CoA <=> ADP + Orthophosphate + Succinyl-CoA (R00405, EC 6.2.1.5). Catalysed by succinyl-CoA synthetase alpha subunit: sucD (NWMN_1156); succinyl-CoA synthetase beta subunit: sucC (NWMN_1155).
(8) Succinyl-CoA <=> 2-Oxoglutarate. 2 Reduced ferredoxin + Succinyl-CoA + CO2 + 2 H+ <=> 2 Oxidized ferredoxin + 2-Oxoglutarate + CoA (R01197, EC 1.2.7.11, 1.2.7.3). Catalysed by 2-oxoglutarate/2-oxoacid ferredoxin oxidoreductase subunit alpha: porA; 2-oxoglutarate/2-oxoacid ferredoxin oxidoreductase subunit beta: porB.
(9) 2-Oxoglutarate <=> Isocitrate. Isocitrate + NADP+ <=> 2-Oxoglutarate + CO2 + NADPH + H+ (R00267, EC 1.1.1.42). Catalysed by isocitrate dehydrogenase: citC (NWMN_1587).
(10) Isocitrate <=> cis-Aconitate. Isocitrate <=> cis-Aconitate + H2O (R01900, EC 4.2.1.3). Catalysed by aconitate hydratase A / 2-methylisocitrate dehydratase: NWMN_1263.
(11) cis-Aconitate <=> Citrate. Citrate <=> cis-Aconitate + H2O (R01325, EC 4.2.1.3). Catalysed by aconitate hydratase A / 2-methylisocitrate dehydratase: NWMN_1263.
(12) Citrate <=> (3S)-Citryl-CoA. Reaction R01322. No gene is listed for this step.
(13) (3S)-Citryl-CoA <=> Oxaloacetate + Acetyl-CoA. Reaction R00354. No gene is listed for this step.

Assimilatory nitrate reduction, nitrate => ammonia (module M00531, partly present)
(1) Nitrate <=> Nitrite. Nitrite + Acceptor + H2O <=> Nitrate + Reduced acceptor (R00798, EC 1.7.99.-). Catalysed by nitrate reductase / nitrite oxidoreductase, alpha subunit: narG (NWMN_2297); nitrate reductase / nitrite oxidoreductase, beta subunit: narH (NWMN_2296); nitrate reductase gamma subunit: narI (NWMN_2294).
(2) Nitrite <=> Ammonia. Ammonia + 3 NAD+ + 2 H2O <=> Nitrite + 3 NADH + 3 H+ (R00787, EC 1.7.1.4). Catalysed by nitrite reductase [NAD(P)H] small subunit: nirD (NWMN_2299); nitrite reductase [NAD(P)H] large subunit: nirB (NWMN_2300). Alternatively: Ammonia + 3 NADP+ + 2 H2O <=> Nitrite + 3 NADPH + 3 H+ (R00789, EC 1.7.1.4). Catalysed by nitrite reductase [NAD(P)H] small subunit: nirD; nitrite reductase [NAD(P)H] large subunit: nirB.

Further reactions
Acetyl-CoA <=> Malonyl-CoA. ATP + Acetyl-CoA + HCO3- <=> ADP + Orthophosphate + Malonyl-CoA (R00742, EC 6.4.1.2). Catalysed by acetyl-CoA carboxylase, biotin carboxylase subunit: accC (NWMN_1431), accC (NWMN_1507); acetyl-CoA carboxylase carboxyl transferase subunit alpha: accA (NWMN_1594); acetyl-CoA carboxylase carboxyl transferase subunit beta: accD (NWMN_1595); acetyl-CoA carboxylase biotin carboxyl carrier protein: accB (NWMN_1432), accB (NWMN_1508).
Propenoyl-CoA <=> Propanoyl-CoA. Propanoyl-CoA + NADP+ <=> Propenoyl-CoA + NADPH + H+ (R00919, EC 1.3.1.-). Catalysed by acrylyl-CoA reductase (NADPH): NWMN_2272.
(S)-3-Hydroxybutanoyl-CoA <=> Acetoacetyl-CoA. (S)-3-Hydroxybutanoyl-CoA + NAD+ <=> Acetoacetyl-CoA + NADH + H+ (R01975, EC 1.1.1.35). Catalysed by 3-hydroxyacyl-CoA dehydrogenase: fadB (NWMN_0168).
Acetoacetyl-CoA <=> Acetyl-CoA. 2 Acetyl-CoA <=> CoA + Acetoacetyl-CoA (R00238, EC 2.3.1.16, 2.3.1.9). Catalysed by acetyl-CoA C-acetyltransferase: NWMN_0346, vraB (NWMN_0539); acetyl-CoA acyltransferase: fadA (NWMN_0167).
Catechol <=> 2-Hydroxymuconate semialdehyde. Catechol + Oxygen <=> 2-Hydroxymuconate semialdehyde (R00816, EC 1.13.11.2). Catalysed by catechol 2,3-dioxygenase: NWMN_1105, NWMN_2420.
2-Hydroxymuconate <=> gamma-Oxalocrotonate (R03966, EC 5.3.2.6). Catalysed by 4-oxalocrotonate tautomerase: NWMN_1275.
Acetaldehyde <=> Acetyl-CoA. Acetaldehyde + CoA + NAD+ <=> Acetyl-CoA + NADH + H+ (R00228, EC 1.2.1.10). Catalysed by acetaldehyde dehydrogenase / alcohol dehydrogenase: adhE (NWMN_0094).
4-Methylcatechol <=> 2-Hydroxy-5-methyl-cis,cis-muconic semialdehyde. 4-Methylcatechol + Oxygen <=> 2-Hydroxy-5-methyl-cis,cis-muconic semialdehyde (R05295, EC 1.13.11.2). Catalysed by catechol 2,3-dioxygenase: NWMN_1105, NWMN_2420.
2-Hydroxy-5-methyl-cis,cis-muconate <=> 2-Oxo-5-methyl-cis-muconate (R05389, EC 5.3.2.6). Catalysed by 4-oxalocrotonate tautomerase: NWMN_1275.
Oxaloacetate + Acetyl-CoA <=> Citrate. Citrate + CoA <=> Acetyl-CoA + H2O + Oxaloacetate (R00351, EC 2.3.3.5). Catalysed by 2-methylcitrate synthase: citZ (NWMN_1588).
Isocitrate <=> Oxalosuccinate. Isocitrate + NADP+ <=> Oxalosuccinate + NADPH + H+ (R01899, EC 1.1.1.42). Catalysed by isocitrate dehydrogenase: citC.
Oxalosuccinate <=> 2-Oxoglutarate. Oxalosuccinate <=> 2-Oxoglutarate + CO2 (R00268, EC 1.1.1.42). Catalysed by isocitrate dehydrogenase: citC.
2-Oxoglutarate <=> L-Glutamate. L-Glutamate + NADP+ + H2O <=> 2-Oxoglutarate + Ammonia + NADPH + H+ (R00248, EC 1.4.1.13). Catalysed by glutamate synthase (NADPH) large chain: gltB (NWMN_0436); glutamate synthase (NADPH) small chain: gltD (NWMN_0437).
Glutaryl-CoA <=> Crotonoyl-CoA. Glutaryl-CoA + Electron-transferring flavoprotein <=> Crotonoyl-CoA + Reduced electron-transferring flavoprotein + CO2 (R02488, EC 1.3.8.6). Catalysed by glutaryl-CoA dehydrogenase: fadD (NWMN_0169).
Glycine <=> L-Serine. 5,10-Methylenetetrahydrofolate + Glycine + H2O <=> Tetrahydrofolate + L-Serine (R00945, EC 2.1.2.1). Catalysed by glycine hydroxymethyltransferase: glyA (NWMN_2017).
Hydroxypyruvate <=> D-Glycerate. D-Glycerate + NAD+ <=> Hydroxypyruvate + NADH + H+ (R01388, EC 1.1.1.26). Catalysed by glyoxylate reductase: NWMN_0801.
D-Glycerate <=> 2-Phospho-D-glycerate. D-Glycerate + ATP <=> 2-Phospho-D-glycerate + ADP (R08572, EC 2.7.1.165). Catalysed by glycerate 2-kinase: NWMN_0711, NWMN_2331.
2-Phospho-D-glycerate <=> Phosphoenolpyruvate. 2-Phospho-D-glycerate <=> Phosphoenolpyruvate + H2O (R00658, EC 4.2.1.11). Catalysed by enolase 1/2/3: eno (NWMN_0745).
3-Oxoadipyl-CoA <=> Succinyl-CoA. Succinyl-CoA + Acetyl-CoA <=> CoA + 3-Oxoadipyl-CoA (R00829, EC 2.3.1.16). Catalysed by acetyl-CoA acyltransferase: fadA.
Acetate <=> Acetyl-CoA. ATP + Acetate + CoA <=> AMP + Diphosphate + Acetyl-CoA (R00235, EC 6.2.1.1). Catalysed by acetyl-CoA synthetase: acs (NWMN_1626), NWMN_2506.
Formate + Tetrahydrofolate <=> 10-Formyltetrahydrofolate. Tetrahydrofolate + Formate + ATP <=> ADP + Orthophosphate + 10-Formyltetrahydrofolate (R00943, EC 6.3.4.3). Catalysed by formate--tetrahydrofolate ligase: fhs (NWMN_1625).
10-Formyltetrahydrofolate <=> 5,10-Methenyltetrahydrofolate. 5,10-Methenyltetrahydrofolate + H2O <=> 10-Formyltetrahydrofolate + H+ (R01655, EC 3.5.4.9). Catalysed by methylenetetrahydrofolate dehydrogenase (NADP+) / methenyltetrahydrofolate cyclohydrolase: folD (NWMN_0932).
5,10-Methenyltetrahydrofolate <=> 5,10-Methylenetetrahydrofolate. 5,10-Methylenetetrahydrofolate + NADP+ <=> 5,10-Methenyltetrahydrofolate + NADPH (R01220, EC 1.5.1.5). Catalysed by methylenetetrahydrofolate dehydrogenase (NADP+) / methenyltetrahydrofolate cyclohydrolase: folD.
5,10-Methylenetetrahydrofolate <=> 5-Methyltetrahydrofolate. 5-Methyltetrahydrofolate + NAD+ <=> 5,10-Methylenetetrahydrofolate + NADH + H+ (R07168, EC 1.5.1.54). Catalysed by methionine synthase / methylenetetrahydrofolate reductase (NADH): metH (NWMN_0349).
L-Aspartate <=> 4-Phospho-L-aspartate. ATP + L-Aspartate <=> ADP + 4-Phospho-L-aspartate (R00480, EC 2.7.2.4). Catalysed by aspartate kinase: thrA (NWMN_1239), lysC (NWMN_1304).
4-Phospho-L-aspartate <=> L-Aspartate 4-semialdehyde. L-Aspartate 4-semialdehyde + Orthophosphate + NADP+ <=> 4-Phospho-L-aspartate + NADPH + H+ (R02291, EC 1.2.1.11). Catalysed by aspartate-semialdehyde dehydrogenase: asd (NWMN_1305).
Ascorbate <=> L-Ascorbate 6-phosphate. Protein N(pi)-phospho-L-histidine + Ascorbate <=> Protein histidine + L-Ascorbate 6-phosphate (R07671, EC 2.7.1.194). Catalysed by ascorbate PTS system EIIA or EIIAB component: NWMN_0324; ascorbate PTS system EIIB component: NWMN_0323; ascorbate PTS system EIIC component: NWMN_0322.
Oxaloacetate <=> Phosphoenolpyruvate. ATP + Oxaloacetate <=> ADP + Phosphoenolpyruvate + CO2 (R00341, EC 4.1.1.49). Catalysed by phosphoenolpyruvate carboxykinase (ATP): pckA (NWMN_1681).
Sulfite <=> Hydrogen sulfide. Hydrogen sulfide + 3 NADP+ + 3 H2O <=> Sulfite + 3 NADPH + 3 H+ (R00858, EC 1.8.1.2). Catalysed by sulfite reductase (NADPH) flavoprotein alpha-component: NWMN_2518.
Nitrate <=> Nitrite. Nitrate + Hydroquinone <=> Nitrite + Quinone + H2O (R09497, EC 1.7.5.1). Catalysed by nitrate reductase / nitrite oxidoreductase, alpha subunit: narG; nitrate reductase / nitrite oxidoreductase, beta subunit: narH; nitrate reductase gamma subunit: narI.
Thiosulfate <=> Tetrathionate. 2 Thiosulfate + Decylubiquinone <=> Tetrathionate + Decylubiquinol (R07177, EC 1.8.5.2). Catalysed by thiosulfate dehydrogenase (quinone) large subunit: NWMN_0676.
(Z)-But-2-ene-1,2,3-tricarboxylate <=> (2S,3R)-3-Hydroxybutane-1,2,3-tricarboxylate. (2S,3R)-3-Hydroxybutane-1,2,3-tricarboxylate <=> (Z)-But-2-ene-1,2,3-tricarboxylate + H2O (R04425, EC 4.2.1.99). Catalysed by aconitate hydratase A / 2-methylisocitrate dehydratase: NWMN_1263.
(S)-Malate <=> Oxaloacetate. (S)-Malate + Quinone <=> Oxaloacetate + Hydroquinone (R00361, EC 1.1.5.4). Catalysed by malate dehydrogenase (quinone): mqo (NWMN_2267), NWMN_2504.
Acetaldehyde <=> Acetate. Acetaldehyde + NAD+ + H2O <=> Acetate + NADH + H+ (R00710, EC 1.2.1.3). Catalysed by aldehyde dehydrogenase (NAD+): aldA (NWMN_0113), NWMN_2026.
Glycolate <=> Glyoxylate. Glycolate + NAD+ <=> Glyoxylate + NADH + H+ (R00717, EC 1.1.1.26). Catalysed by glyoxylate reductase: NWMN_0801.
Pyruvate <=> Phosphoenolpyruvate. ATP + Pyruvate <=> ADP + Phosphoenolpyruvate (R00200, EC 2.7.1.40). Catalysed by pyruvate kinase: pykA (NWMN_1592).
Pyruvate <=> Acetyl-CoA. Pyruvate + CoA + NAD+ <=> Acetyl-CoA + CO2 + NADH + H+ (R00209, EC 1.2.1.104). Catalysed by pyruvate dehydrogenase E1 component subunit alpha: phdA (NWMN_0959); pyruvate dehydrogenase E1 component subunit beta: phdB (NWMN_0960); dihydrolipoyl dehydrogenase: pdhD (NWMN_0962), lpdA (NWMN_1424); pyruvate dehydrogenase E2 component (dihydrolipoyllysine-residue acetyltransferase): pdhC (NWMN_0961).
Pyruvate <=> Acetyl-CoA. Acetyl-CoA + Formate <=> CoA + Pyruvate (R00212, EC 2.3.1.54). Catalysed by formate C-acetyltransferase: pflB (NWMN_0162).
L-Glutamate <=> L-Glutamine. 2 L-Glutamate + NADP+ <=> L-Glutamine + 2-Oxoglutarate + NADPH + H+ (R00114, EC 1.4.1.13). Catalysed by glutamate synthase (NADPH) large chain: gltB; glutamate synthase (NADPH) small chain: gltD.
L-Glutamate <=> 2-Oxoglutarate. L-Glutamate + NAD+ + H2O <=> 2-Oxoglutarate + Ammonia + NADH + H+ (R00243, EC 1.4.1.2). Catalysed by glutamate dehydrogenase: gudB (NWMN_0828).
2-Oxoglutarate <=> Succinyl-CoA. 2-Oxoglutarate + CoA + NAD+ <=> Succinyl-CoA + CO2 + NADH + H+ (R08549, EC 1.2.1.105). Catalysed by 2-oxoglutarate dehydrogenase E1 component: sucA (NWMN_1326); dihydrolipoyl dehydrogenase: pdhD, lpdA; 2-oxoglutarate dehydrogenase E2 component (dihydrolipoamide succinyltransferase): sucB (NWMN_1325).
4-Aminobutanoate <=> Succinate semialdehyde. 4-Aminobutanoate + 2-Oxoglutarate <=> Succinate semialdehyde + L-Glutamate (R01648, EC 2.6.1.19). Catalysed by 4-aminobutyrate aminotransferase: NWMN_2501.
L-Glutamyl-tRNA(Glu) <=> (S)-4-Amino-5-oxopentanoate. L-Glutamyl-tRNA(Glu) + NADPH + H+ <=> (S)-4-Amino-5-oxopentanoate + tRNA(Glu) + NADP+ (R04109, EC 1.2.1.70). Catalysed by glutamyl-tRNA reductase: hemA (NWMN_1566).
(S)-4-Amino-5-oxopentanoate <=> 5-Aminolevulinate. 5-Aminolevulinate <=> (S)-4-Amino-5-oxopentanoate (R02272, EC 5.4.3.8). Catalysed by glutamate-1-semialdehyde 2,1-aminomutase: hemL (NWMN_1561), hemL (NWMN_1756).
5-Aminolevulinate <=> Porphobilinogen. 2 5-Aminolevulinate <=> Porphobilinogen + 2 H2O (R00036, EC 4.2.1.24). Catalysed by porphobilinogen synthase: hemB (NWMN_1562).
Porphobilinogen <=> Hydroxymethylbilane. 4 Porphobilinogen + H2O <=> Hydroxymethylbilane + 4 Ammonia (R00084, EC 2.5.1.61). Catalysed by hydroxymethylbilane synthase: hemC (NWMN_1564).
Hydroxymethylbilane <=> Uroporphyrinogen III. Hydroxymethylbilane <=> Uroporphyrinogen III + H2O (R03165, EC 4.2.1.75). Catalysed by uroporphyrinogen-III synthase: hemD (NWMN_1563).
Uroporphyrinogen III <=> Precorrin 2. 2 S-Adenosyl-L-methionine + Uroporphyrinogen III <=> 2 S-Adenosyl-L-homocysteine + Precorrin 2 (R03194, EC 2.1.1.107). Catalysed by uroporphyrin-III C-methyltransferase: cysG (NWMN_2298).
3-Phospho-D-glycerate <=> 3-Phosphonooxypyruvate. 3-Phospho-D-glycerate + NAD+ <=> 3-Phosphonooxypyruvate + NADH + H+ (R01513, EC 1.1.1.95). Catalysed by D-3-phosphoglycerate dehydrogenase / 2-oxoglutarate reductase: serA (NWMN_1617).
D-Ribose 5-phosphate <=> 5-Phospho-alpha-D-ribose 1-diphosphate. ATP + D-Ribose 5-phosphate <=> AMP + 5-Phospho-alpha-D-ribose 1-diphosphate (R01049, EC 2.7.6.1). Catalysed by ribose-phosphate pyrophosphokinase: prs (NWMN_0463).
D-Lysine <=> 6-Amino-2-oxohexanoate. D-Lysine + 2-Oxo acid <=> 6-Amino-2-oxohexanoate + D-Amino acid (R02851, EC 2.6.1.21). Catalysed by D-alanine transaminase: NWMN_1643.
L-Serine <=> O-Acetyl-L-serine. L-Serine + Acetyl-CoA <=> O-Acetyl-L-serine + CoA (R00586, EC 2.3.1.30). Catalysed by serine O-acetyltransferase: cysE (NWMN_0491).
Hydrogen sulfide + O-Acetyl-L-serine <=> Acetate + L-Cysteine. O-Acetyl-L-serine + Hydrogen sulfide <=> L-Cysteine + Acetate (R00897, EC 2.5.1.47). Catalysed by cysteine synthase: NWMN_0475.
L-Serine <=> 5,10-Methylenetetrahydromethanopterin. L-Serine + 5,6,7,8-Tetrahydromethanopterin <=> 5,10-Methylenetetrahydromethanopterin + Glycine + H2O (R09099, EC 2.1.2.1). Catalysed by glycine hydroxymethyltransferase: glyA.
2-Phospho-D-glycerate <=> 3-Phospho-D-glycerate (R01518, EC 5.4.2.11, 5.4.2.12). Catalysed by 2,3-bisphosphoglycerate-dependent phosphoglycerate mutase: NWMN_0367, gpmA (NWMN_2315); 2,3-bisphosphoglycerate-independent phosphoglycerate mutase: pgm (NWMN_0744).
alpha-D-Glucose 6-phosphate <=> beta-D-Fructose 6-phosphate (R02740, EC 5.3.1.9). Catalysed by glucose-6-phosphate isomerase: pgi.
Formate <=> CO2. Formate + NAD+ <=> H+ + CO2 + NADH (R00519, EC 1.17.1.9). Catalysed by formate dehydrogenase: NWMN_0121; formate dehydrogenase major subunit: NWMN_2210.
2,3-Dihydroxytoluene <=> 2-Hydroxy-6-keto-2,4-heptadienoate. 2,3-Dihydroxytoluene + Oxygen <=> 2-Hydroxy-6-keto-2,4-heptadienoate (R04089, EC 1.13.11.2). Catalysed by catechol 2,3-dioxygenase: NWMN_1105, NWMN_2420.
D-Gluconic acid <=> 6-Phospho-D-gluconate. ATP + D-Gluconic acid <=> ADP + 6-Phospho-D-gluconate (R01737, EC 2.7.1.12). Catalysed by gluconokinase: gntK (NWMN_2402).
L-Aspartate 4-semialdehyde <=> (2S,4S)-4-Hydroxy-2,3,4,5-tetrahydrodipicolinate. L-Aspartate 4-semialdehyde + Pyruvate <=> (2S,4S)-4-Hydroxy-2,3,4,5-tetrahydrodipicolinate + H2O (R10147, EC 4.3.3.7). Catalysed by 4-hydroxy-tetrahydrodipicolinate synthase: dapA (NWMN_1306).
3-Hydroxypimeloyl-CoA <=> 3-Oxopimeloyl-CoA. 3-Hydroxypimeloyl-CoA + NAD+ <=> 3-Oxopimeloyl-CoA + NADH + H+ (R05305, EC 1.1.1.35). Catalysed by 3-hydroxyacyl-CoA dehydrogenase: fadB.
3-Oxopimeloyl-CoA <=> Glutaryl-CoA. 3-Oxopimeloyl-CoA + CoA <=> Glutaryl-CoA + Acetyl-CoA (R05586, EC 2.3.1.16). Catalysed by acetyl-CoA acyltransferase: fadA.
Urea <=> HCO3- + Ammonia. Urea + 2 H2O <=> HCO3- + 2 Ammonia (R13420, EC 3.5.1.5). Catalysed by urease subunit alpha: ureC (NWMN_2190); urease subunit beta: ureB (NWMN_2189); urease subunit gamma: ureA (NWMN_2188).
Ammonia <=> L-Glutamine. ATP + L-Glutamate + Ammonia <=> ADP + Orthophosphate + L-Glutamine (R00253, EC 6.3.1.2). Catalysed by glutamine synthetase: glnA (NWMN_1217).
3'-Phosphoadenylyl sulfate <=> Adenylyl sulfate. 3'-Phosphoadenylyl sulfate + H2O <=> Adenylyl sulfate + Orthophosphate (R00508, EC 3.1.3.7). Catalysed by bifunctional oligoribonuclease and PAP phosphatase NrnA: NWMN_1598.
O-Succinyl-L-homoserine + Hydrogen sulfide <=> L-Homocysteine + Succinate (R01288, EC 2.5.1.48). Catalysed by cystathionine gamma-synthase: NWMN_0351.
Hydrogen sulfide <=> Polysulfide. n Hydrogen sulfide + n Quinone <=> Polysulfide + n Hydroquinone (R10152, EC 1.8.5.4). Catalysed by sulfide:quinone oxidoreductase: NWMN_0029.
Carbamoyl phosphate <=> Ammonia + CO2. ATP + Ammonia + HCO3- <=> ADP + Carbamoyl phosphate + H2O (R00150, EC 2.7.2.2). Catalysed by carbamate kinase: arcC (NWMN_1079), arcC (NWMN_2531).
D-Glucose 1-phosphate <=> UDP-glucose. UTP + D-Glucose 1-phosphate <=> Diphosphate + UDP-glucose (R00289, EC 2.7.7.9). Catalysed by UTP--glucose-1-phosphate uridylyltransferase: gtaB (NWMN_2395).
(R)-Lactate <=> Pyruvate. (R)-Lactate + NAD+ <=> Pyruvate + NADH + H+ (R00704, EC 1.1.1.28). Catalysed by D-lactate dehydrogenase: NWMN_2422, NWMN_2459.
Ethanol <=> Acetaldehyde. Ethanol + NAD+ <=> Acetaldehyde + NADH + H+ (R00754, EC 1.1.1.1). Catalysed by acetaldehyde dehydrogenase / alcohol dehydrogenase: adhE; alcohol dehydrogenase, propanol-preferring: adh1 (NWMN_0577).
D-Fructose 1-phosphate <=> Glycerone phosphate. D-Fructose 1-phosphate <=> Glycerone phosphate + D-Glyceraldehyde (R02568, EC 4.1.2.13). Catalysed by fructose-bisphosphate aldolase, class I: NWMN_2503; fructose-bisphosphate aldolase, class II: fbaA.
alpha-D-Glucose <=> beta-D-Glucose (R01602, EC 5.1.3.3). Catalysed by aldose 1-epimerase: NWMN_2239.
beta-D-Glucose <=> beta-D-Glucose 6-phosphate. ATP + beta-D-Glucose <=> ADP + beta-D-Glucose 6-phosphate (R01600, EC 2.7.1.2). Catalysed by glucokinase: glk (NWMN_1451).
alpha-D-Glucose <=> alpha-D-Glucose 6-phosphate. ATP + alpha-D-Glucose <=> ADP + alpha-D-Glucose 6-phosphate (R01786, EC 2.7.1.2). Catalysed by glucokinase: glk.
D-Glucose 1-phosphate <=> alpha-D-Glucose 6-phosphate (R00959, EC 5.4.2.2). Catalysed by phosphoglucomutase: NWMN_2388.
Butanal <=> Butanoyl-CoA. Butanal + CoA + NAD+ <=> Butanoyl-CoA + NADH + H+ (R01172, EC 1.2.1.10). Catalysed by acetaldehyde dehydrogenase / alcohol dehydrogenase: adhE.
Benzoyl phosphate <=> Benzoate. Benzoyl phosphate + H2O <=> Benzoate + Orthophosphate (R01421, EC 3.6.1.7). Catalysed by acylphosphatase: NWMN_1315.
L-Homoserine <=> O-Phospho-L-homoserine. ATP + L-Homoserine <=> ADP + O-Phospho-L-homoserine (R01771, EC 2.7.1.39). Catalysed by homoserine kinase: thrB (NWMN_1242).
O-Phospho-L-homoserine <=> L-Threonine. O-Phospho-L-homoserine + H2O <=> L-Threonine + Orthophosphate (R01466, EC 4.2.3.1). Catalysed by threonine synthase: thrC (NWMN_1241).
L-Threonine <=> Glycine. L-Threonine <=> Glycine + Acetaldehyde (R00751, EC 4.1.2.48). Catalysed by threonine aldolase: NWMN_1228.
L-Homoserine <=> L-Aspartate 4-semialdehyde. L-Homoserine + NAD+ <=> L-Aspartate 4-semialdehyde + NADH + H+ (R01773, EC 1.1.1.3). Catalysed by homoserine dehydrogenase: metL (NWMN_1240).
L-Homoserine <=> L-Aspartate 4-semialdehyde. L-Homoserine + NADP+ <=> L-Aspartate 4-semialdehyde + NADPH + H+ (R01775, EC 1.1.1.3). Catalysed by homoserine dehydrogenase: metL.
L-Homoserine <=> O-Succinyl-L-homoserine. Succinyl-CoA + L-Homoserine <=> CoA + O-Succinyl-L-homoserine (R01777, EC 2.3.1.46). Catalysed by homoserine O-acetyltransferase/O-succinyltransferase: NWMN_0011.
(S)-Lactate <=> Pyruvate. (S)-Lactate + NAD+ <=> Pyruvate + NADH + H+ (R00703, EC 1.1.1.27). Catalysed by L-lactate dehydrogenase: ldh1 (NWMN_0176), ldh (NWMN_2499).
N-Succinyl-LL-2,6-diaminoheptanedioate <=> LL-2,6-Diaminoheptanedioate. N-Succinyl-LL-2,6-diaminoheptanedioate + H2O <=> Succinate + LL-2,6-Diaminoheptanedioate (R02734, EC 3.5.1.18). Catalysed by succinyl-diaminopimelate desuccinylase: NWMN_1644, NWMN_1929.
meso-2,6-Diaminoheptanedioate <=> L-Lysine. meso-2,6-Diaminoheptanedioate <=> L-Lysine + CO2 (R00451, EC 4.1.1.20). Catalysed by diaminopimelate decarboxylase: lysA (NWMN_1311).
D-Fructose <=> D-Fructose 1-phosphate. Protein N(pi)-phospho-L-histidine + D-Fructose <=> Protein histidine + D-Fructose 1-phosphate (R03232, EC 2.7.1.202). Catalysed by fructose PTS system EIIBC or EIIC component: fruA (NWMN_0669).
7-Methyl-3-oxo-6-octenoyl-CoA <=> 5-Methylhex-4-enoyl-CoA + Acetyl-CoA. 7-Methyl-3-oxo-6-octenoyl-CoA + CoA <=> 5-Methylhex-4-enoyl-CoA + Acetyl-CoA (R08091, EC 2.3.1.16). Catalysed by acetyl-CoA acyltransferase: fadA.
5-Methyl-3-oxo-4-hexenoyl-CoA <=> 3-Methylcrotonyl-CoA. 5-Methyl-3-oxo-4-hexenoyl-CoA + CoA <=> 3-Methylcrotonyl-CoA + Acetyl-CoA (R08095, EC 2.3.1.16). Catalysed by acetyl-CoA acyltransferase: fadA.
2,3,4,5-Tetrahydrodipicolinate <=> (2S,4S)-4-Hydroxy-2,3,4,5-tetrahydrodipicolinate. 2,3,4,5-Tetrahydrodipicolinate + NAD+ + H2O <=> (2S,4S)-4-Hydroxy-2,3,4,5-tetrahydrodipicolinate + NADH + H+ (R04198, EC 1.17.1.8). Catalysed by 4-hydroxy-tetrahydrodipicolinate reductase: dapB (NWMN_1307).
2,3,4,5-Tetrahydrodipicolinate <=> (2S,4S)-4-Hydroxy-2,3,4,5-tetrahydrodipicolinate. 2,3,4,5-Tetrahydrodipicolinate + NADP+ + H2O <=> (2S,4S)-4-Hydroxy-2,3,4,5-tetrahydrodipicolinate + NADPH + H+ (R04199, EC 1.17.1.8). Catalysed by 4-hydroxy-tetrahydrodipicolinate reductase: dapB.
3-Sulfocatechol <=> 2-Hydroxymuconate. 3-Sulfocatechol + Oxygen + H2O <=> 2-Hydroxymuconate + Sulfite (R07795, EC 1.13.11.2). Catalysed by catechol 2,3-dioxygenase: NWMN_1105, NWMN_2420.
Chloroacetaldehyde <=> Chloroacetic acid. Chloroacetaldehyde + NAD+ + H2O <=> Chloroacetic acid + NADH + H+ (R05286, EC 1.2.1.3). Catalysed by aldehyde dehydrogenase (NAD+): aldA, NWMN_2026.
trans-3-Chloro-2-propene-1-ol <=> trans-3-Chloroallyl aldehyde. trans-3-Chloro-2-propene-1-ol + NAD+ <=> trans-3-Chloroallyl aldehyde + NADH + H+ (R05233, EC 1.1.1.1). Catalysed by acetaldehyde dehydrogenase / alcohol dehydrogenase: adhE; alcohol dehydrogenase, propanol-preferring: adh1.
trans-3-Chloroallyl aldehyde <=> trans-3-Chloroacrylic acid. trans-3-Chloroallyl aldehyde + H2O <=> trans-3-Chloroacrylic acid + 2 H+ (R05237, EC 1.2.1.3). Catalysed by aldehyde dehydrogenase (NAD+): aldA, NWMN_2026.
cis-3-Chloro-2-propene-1-ol <=> cis-3-Chloroallyl aldehyde. cis-3-Chloro-2-propene-1-ol + NAD+ <=> cis-3-Chloroallyl aldehyde + NADH + H+ (R05234, EC 1.1.1.1). Catalysed by acetaldehyde dehydrogenase / alcohol dehydrogenase: adhE; alcohol dehydrogenase, propanol-preferring: adh1.
cis-3-Chloroallyl aldehyde <=> cis-3-Chloroacrylic acid. cis-3-Chloroallyl aldehyde + H2O <=> cis-3-Chloroacrylic acid + 2 H+ (R05238, EC 1.2.1.3). Catalysed by aldehyde dehydrogenase (NAD+): aldA, NWMN_2026.
3-Vinylcatechol <=> 2-Hydroxy-6-oxoocta-2,4,7-trienoate. 3-Vinylcatechol + Oxygen <=> 2-Hydroxy-6-oxoocta-2,4,7-trienoate (R05404, EC 1.13.11.2). Catalysed by catechol 2,3-dioxygenase: NWMN_1105, NWMN_2420.
Benzoylacetyl-CoA <=> Benzoyl-CoA. Benzoylacetyl-CoA + CoA <=> Benzoyl-CoA + Acetyl-CoA (R05506, EC 2.3.1.16). Catalysed by acetyl-CoA acyltransferase: fadA.
4-Chlorocatechol <=> 5-Chloro-2-hydroxymuconic semialdehyde. 4-Chlorocatechol + Oxygen <=> 5-Chloro-2-hydroxymuconic semialdehyde (R05406, EC 1.13.11.2). Catalysed by catechol 2,3-dioxygenase: NWMN_1105, NWMN_2420.
Lactoyl-CoA <=> (S)-Lactate. Lactoyl-CoA + Acetate <=> (S)-Lactate + Acetyl-CoA (R05508, EC 2.8.3.1). Catalysed by propionate CoA-transferase: NWMN_0171.
1-Hydroxymethylnaphthalene <=> 1-Naphthaldehyde. 1-Hydroxymethylnaphthalene + NAD+ <=> 1-Naphthaldehyde + NADH + H+ (R06917, EC 1.1.1.1). Catalysed by acetaldehyde dehydrogenase / alcohol dehydrogenase: adhE; alcohol dehydrogenase, propanol-preferring: adh1.
(2-Naphthyl)methanol <=> 2-Naphthaldehyde. (2-Naphthyl)methanol + NAD+ <=> 2-Naphthaldehyde + NADH + H+ (R06927, EC 1.1.1.1). Catalysed by acetaldehyde dehydrogenase / alcohol dehydrogenase: adhE; alcohol dehydrogenase, propanol-preferring: adh1.
(R)-Lactate <=> Methylglyoxal. (R)-Lactate <=> Methylglyoxal + H2O (R09796, EC 4.2.1.130). Catalysed by D-lactate dehydratase / protein deglycase: NWMN_0513.
Methanesulfonic acid <=> Sulfite. Methanesulfonic acid + Reduced FMN + Oxygen <=> FMN + Sulfite + H2O + Formaldehyde (R10206, EC 1.14.14.34, 1.14.14.5). Catalysed by FMN reductase: NWMN_0332.
3,24-Dioxocholest-4-en-26-oyl-CoA <=> 3-Oxochol-4-en-24-oyl-CoA. 3,24-Dioxocholest-4-en-26-oyl-CoA + CoA <=> 3-Oxochol-4-en-24-oyl-CoA + Propanoyl-CoA (R13467, EC 2.3.1.16). Catalysed by acetyl-CoA acyltransferase: fadA.
3,22-Dioxochol-4-en-24-oyl-CoA <=> 3-Oxopregnene-20-carboxyl-CoA. 3,22-Dioxochol-4-en-24-oyl-CoA + CoA <=> 3-Oxopregnene-20-carboxyl-CoA + Acetyl-CoA (R13471, EC 2.3.1.16). Catalysed by acetyl-CoA acyltransferase: fadA.
3-[(3aS,4S,5R,7aS)-5-Hydroxy-7a-methyl-1-oxooctahydro-1H-inden-4-yl]-3-oxopropanoyl-CoA <=> (3aS,4S,5R,7aS)-5-Hydroxy-7a-methyl-1-oxooctahydro-1H-indene-4-carboxyl-CoA + Acetyl-CoA. 3-[(3aS,4S,5R,7aS)-5-Hydroxy-7a-methyl-1-oxooctahydro-1H-inden-4-yl]-3-oxopropanoyl-CoA + CoA <=> (3aS,4S,5R,7aS)-5-Hydroxy-7a-methyl-1-oxooctahydro-1H-indene-4-carboxyl-CoA + Acetyl-CoA (R13479, EC 2.3.1.16). Catalysed by acetyl-CoA acyltransferase: fadA.
9-Carboxy-6-methyl-3,7-dioxononanoyl-CoA <=> 7-Carboxy-4-methyl-5-oxoheptanoyl-CoA. 9-Carboxy-6-methyl-3,7-dioxononanoyl-CoA + CoA <=> 7-Carboxy-4-methyl-5-oxoheptanoyl-CoA + Acetyl-CoA (R13483, EC 2.3.1.16). Catalysed by acetyl-CoA acyltransferase: fadA.

Modules complete in this genome
Formaldehyde assimilation, ribulose monophosphate pathway (M00345)
Pentose phosphate pathway (Pentose phosphate cycle) (M00004)
Pentose phosphate pathway, oxidative phase, glucose-6P => ribulose-5P (M00006)
Pentose phosphate pathway, non-oxidative phase, fructose-6P => ribose-5P (M00007)
Phosphate acetyltransferase-acetate kinase pathway, acetyl-CoA => acetate (M00579)
Pentose phosphate pathway, archaea, fructose-6P => ribose-5P (M00580)

Related pathways
Glycolysis / Gluconeogenesis; Citrate cycle (TCA cycle); Pentose phosphate pathway; Pentose and glucuronate interconversions; Fructose and mannose metabolism; Ascorbate and aldarate metabolism; Purine metabolism; Glycine, serine and threonine metabolism; Lysine biosynthesis; Lysine degradation; Tyrosine metabolism; Phenylalanine metabolism; Benzoate degradation; Inositol phosphate metabolism; Pyruvate metabolism; Xylene degradation; Chloroalkane and chloroalkene degradation; Naphthalene degradation; Glyoxylate and dicarboxylate metabolism; Styrene degradation; Methane metabolism; Carbon fixation by Calvin cycle; Other carbon fixation pathways; Vitamin B6 metabolism; Nicotinate and nicotinamide metabolism; Pinene, camphor and geraniol degradation; Nitrogen metabolism; Sulfur metabolism; Steroid degradation
